Organism: Escherichia coli
Category: Metabolite Pathway / Metabolic

Description
Phospholipids are membrane components in E. coli. The major phospholipids of E. coli are phosphatidylethanolamine, phosphatidylglycerol, and cardiolipin. All phospholipids contain sn-glycerol-3-phosphate esterified with fatty acids at the sn-1 and sn-2 positions. The reaction starts from a glycerone phosphate (dihydroxyacetone phosphate) produced in glycolysis. The glycerone phosphate is transformed into an sn-glycerol 3-phosphate (glycerol 3 phosphate) by NADPH-driven glycerol-3-phosphate dehydrogenase. sn-Glycerol 3-phosphate is transformed to a 1-acyl-sn-glycerol 3-phosphate (lysophosphatidic acid). This can be achieved by an sn-glycerol-3-phosphate acyltransferase that interacts either with a long-chain acyl-CoA or with an acyl-[acp]. The 1-acyl-sn-glycerol 3-phosphate is transformed into a 1,2-diacyl-sn-glycerol 3-phosphate (phosphatidic acid) through a 1-acylglycerol-3-phosphate O-acyltransferase. This compound is then converted into a CPD-diacylglycerol through a CTP phosphatidate cytididyltransferase. CPD-diacylglycerol can be transformed either into an L-1-phosphatidylserine or an L-1-phosphatidylglycerol-phosphate through a phosphatidylserine synthase or a phosphatidylglycerophosphate synthase, respectively. The L-1-phosphatidylserine transforms into L-1-phosphatidylethanolamine through a phosphatidylserine decarboxylase. On the other hand, L-1-phosphatidylglycerol-phosphate gets transformed into an L-1-phosphatidyl-glycerol through a phosphatidylglycerophosphatase. These 2 products combine to produce a cardiolipin and an ethanolamine. The L-1 phosphatidyl-glycerol can also interact with cardiolipin synthase resulting in a glycerol and a cardiolipin.

Reactions
1. Dihydroxyacetone phosphate + Hydrogen Ion + NADPH => NADP + Glycerol 3-phosphate; enzyme: glycerol-3-phosphate dehydrogenase (aerobic) (gpsA); EC 1.1.1.94
2. Acyl carrier protein (acpP) + Glycerol 3-phosphate => Acyl carrier protein (acpP) + LPA(18:1(9Z)/0:0); enzyme: Glycerol-3-phosphate acyltransferase (plsB)
3. LPA(18:1(9Z)/0:0) + Stearoyl-CoA => Coenzyme A + DG(19:1(9Z)/18:1(9Z)/0:0); enzyme: 1-acyl-sn-glycerol-3-phosphate acyltransferase (plsC)
4. Cytidine triphosphate + Hydrogen Ion + DG(19:1(9Z)/18:1(9Z)/0:0) => CDP-DG(19:1(9Z)/18:1(9Z)) + Pyrophosphate; enzyme: Phosphatidate cytidylyltransferase (cdsA)
5. CDP-DG(19:1(9Z)/18:1(9Z)) + Glycerol 3-phosphate => Cytidine monophosphate + Hydrogen Ion + PGP(18:1(9Z)/18:1(9Z)); enzyme: CDP-diacylglycerol--glycerol-3-phosphate 3-phosphatidyltransferase (pgsA)
6. Water + PGP(18:1(9Z)/18:1(9Z)) => PG(18:1(9Z)/18:1(9Z)) + Phosphate; enzyme: phosphatidylglycerophosphatase (pgpB, pgpA)
7. CDP-DG(19:1(9Z)/18:1(9Z)) + L-Serine => Cytidine monophosphate + Hydrogen Ion + PS(19:iso/18:1(9Z)); enzyme: CDP-diacylglycerol--serine O-phosphatidyltransferase (pssA)
8. Acyl carrier protein (acpP) + LPA(18:1(9Z)/0:0) => Acyl carrier protein (acpP) + DG(19:1(9Z)/18:1(9Z)/0:0); enzyme: 1-acyl-sn-glycerol-3-phosphate acyltransferase (plsC)
9. Octadecenoyl-CoA (N-C18:1CoA) + Glycerol 3-phosphate => Coenzyme A + LPA(18:1(9Z)/0:0); enzyme: Glycerol-3-phosphate acyltransferase (plsB)
10. Hydrogen Ion + PS(15:0cyclo/14:0(3-OH)) => PE(15:0cyclo/14:0(3-OH)) + Carbon dioxide; enzyme: Phosphatidylserine decarboxylase proenzyme (psd)
11. PG(18:1(9Z)/18:1(9Z)) + PE(15:0cyclo/14:0(3-OH)) => Ethanolamine + CL(15:0cyclo/18:1(9Z)/14:0/18:1(9Z)); enzyme: cardiolipin synthase c (clsC)

Linked pathways
glycolysis and pyruvate dehydrogenase (SMP00807)

Proteins
1-acyl-sn-glycerol-3-phosphate acyltransferase (plsC, P26647); Glycerol-3-phosphate dehydrogenase [NAD(P)+] (gpsA, P0A6S7); Phosphatidylglycerophosphatase A (pgpA, P18200); CDP-diacylglycerol--serine O-phosphatidyltransferase (pssA, P23830); Acyl carrier protein (acpP, P0A6A8); Glycerol-3-phosphate acyltransferase (plsB, P0A7A7); CDP-diacylglycerol--glycerol-3-phosphate 3-phosphatidyltransferase (pgsA, P0ABF8); cardiolipin synthase c (clsC, P75919); Phosphatidate cytidylyltransferase (cdsA, P0ABG1); Phosphatidylserine decarboxylase proenzyme (psd, P0A8K1); Phosphatidylglycerophosphatase B (pgpB, P0A924)

Metabolites
CDP-DG(19:1(9Z)/18:1(9Z)); CL(15:0cyclo/18:1(9Z)/14:0/18:1(9Z)); Carbon dioxide; Coenzyme A; Cytidine monophosphate; Cytidine triphosphate; DG(19:1(9Z)/18:1(9Z)/0:0); Dihydroxyacetone phosphate; Ethanolamine; Glycerol 3-phosphate; Hydrogen Ion; L-Serine; LPA(18:1(9Z)/0:0); NADP; NADPH; Octadecenoyl-CoA (N-C18:1CoA); PE(15:0cyclo/14:0(3-OH)); PG(18:1(9Z)/18:1(9Z)); PGP(18:1(9Z)/18:1(9Z)); PS(15:0cyclo/14:0(3-OH)); PS(19:iso/18:1(9Z)); Phosphate; Pyrophosphate; Stearoyl-CoA; Water

References
PMID 26443744, PMID 8041620, PMID 9278503, PMID 16738553, PMID 10074094, PMID 6251087, PMID 6997313, PMID 1557036, PMID 2995358, PMID 2002065, PMID 9205837, PMID 3042771, PMID 7610040, PMID 3003065, PMID 8195097, PMID 9097040, PMID 2846511, PMID 8940025

Pathway: Phospholipid Biosynthesis CL(15:0cycw5/18:1(9Z)/14:0/18:1(9Z)) (SMP0001176, PW001160)